SRR9275203.asm1 (Gibbons-Lab/2021_microbiome_course_data), a genome-scale metabolic model of an organism or community that the file does not name: subsystems with one or two reactions
The model file names no subsystems; reactions are grouped by the subsystem or pathway that their identifiers have in BiGG, VMH, KEGG or MetaCyc, so a group may be only a fragment of its pathway.

Pantothenate and CoA biosynthesis
- 2-Dehydropantoate <-> 3-Methyl-2-oxobutanoate + Formaldehyde in the cytosol. 2-dehydropantoate formaldehyde-lyase (3-methyl-2-oxobutanoate-forming) (EC 2.1.2.11, 4.1.2.12), no gene assigned.

Benzoate degradation
- CoA + 3-Oxoadipyl-CoA -> Acetyl-CoA + Succinyl-CoA in the cytosol. 3-oxoadipyl-CoA thiolase (EC 2.3.1.16, 2.3.1.174), no gene assigned.
- 4-Carboxymuconolactone + H+ -> 5-Oxo-4,5-dihydrofuran-2-acetate + CO2 in the cytosol. 4 carboxymuconolactone decarboxylase (EC 4.1.1.44), encoded by k141_27_80.

Carbohydrate Metabolism
- Arbutin 6-phosphate + H2O -> Beta D glucose 6 phosphate + Hydroquinone in the cytosol. Arbutin 6-phosphate glucohydrolase, encoded by k141_74_89.

Aminosugars metabolism
- N-Acetyl-D-glucosamine 6-phosphate <-> N-Acetyl-D-glucosamine 1-phosphate in the cytosol. Phosphoacetylglucosamine mutase (EC 5.4.2.3), encoded by k141_17_5.

Selenoamino acid metabolism
- O-Acetyl-L-serine + Selenide -> Acetate + Selenocysteine in the cytosol. O3-Acetyl-L-serine acetate-lyase (adding hydrogen sulfide), cytosol (EC 2.5.1.47), encoded by k141_38_184.
- NADPH + Selenocysteine -> L-Alanine + NADP+ + Selenide in the cytosol. Selenocysteine lyase (nadph), encoded by k141_48_107.

Nucleotides
- DAMP + DATP <-> 2 DADP in the cytosol. Adenylate kinase (d form), encoded by k141_30_108.
- ADPglucose + H2O -> AMP + D-Glucose 1-phosphate + 2 H+ in the cytosol. ADPglucose diphosphatase (EC 3.6.1.13, 3.6.1.21, 3.6.1.9), encoded by k141_48_140.

Coenzymes and prosthetic groups
- 5-amino-1-(5-phospho-D-ribosyl)imidazole + H2O -> 4-Amino-5-hydroxymethyl-2-methylpyrimidine + Glycolaldehyde + 0.5 O2 + Phosphate in the cytosol. 4 amino 5 hydroxymethyl 2 methylpyrimidine synthetase, encoded by k141_48_50.

Amino acid metabolism: Cysteine and Methionine metabolism
- O Acetyl L homoserine + Hydrogen sulfide -> Acetate + L-Homocysteine + H+ in the cytosol. O-aceytlhomoserine thiol lyase, encoded by k141_38_254 or k141_38_72.

IMP Biosynthesis
- 5-amino-1-(5-phospho-D-ribosyl)imidazole + CO2 <-> 5-amino-1-(5-phospho-D-ribosyl)imidazole-4-carboxylate + H+ in the cytosol. Phosphoribosylaminoimidazole carboxylase (EC 4.1.1.21), encoded by k141_38_155 or k141_38_156 or (k141_38_155 and k141_38_156).

Stickland Reaction
- (S)-3-Methyl-2-oxopentanoate + L-Glutamate <-> 2-Oxoglutarate + L-Isoleucine in the cytosol. Branched-chain-amino-acid transaminase, encoded by k141_48_74 or k141_74_79.
- 2-Oxoglutarate + D-Alanine <-> D-Glutamate + Pyruvate in the cytosol. D-alanine transaminase (EC 2.6.1.21), encoded by k141_37_21.

Glycerolipid metabolism
- D-Glyceraldehyde + H+ + NADPH <-> Glycerol + NADP+ in the cytosol. Alcohol dehydrogenase  glycerol  NADP (EC 1.1.1.2, 1.1.1.21, 1.1.1.372, 1.1.1.72), encoded by k141_27_107 or k141_30_85 or k141_38_272 or k141_40_18 or k141_52_203.
- ATP + Dihydroxyacetone -> ADP + Dihydroxyacetone phosphate + H+ in the cytosol. Dihydroxyacetone kinase (EC 2.7.1.29), encoded by k141_66_23.

Other Amino Acid Metabolism
- Acetamide + H2O -> Acetate + Ammonium in the cytosol. Amidase (EC 3.5.1.4), encoded by k141_37_43.
- Choline + NAD+ -> Betaine aldehyde + H+ + NADH in the cytosol. Choline dehydrogenase (EC 1.1.1.1), encoded by k141_30_85 or k141_38_272.

Phenylalanine, tyrosine and tryptophan biosynthesis
- Chorismate + Ammonium -> Anthranilate + H2O + H+ + Pyruvate in the cytosol. Anthranilate synthase 2 (EC 4.1.3.27), encoded by k141_48_23 or k141_74_46 or (k141_48_23 and k141_74_46).

Cofactor and Prosthetic Group Biosynthesis, Pantothenate and CoA Biosynthesis
- ATP + H+ + Pantetheine 4'-phosphate -> Dephospho-CoA + Diphosphate in the cytosol. ATP:pantetheine-4'-phosphate adenylyltransferase (EC 2.7.7.3), encoded by k141_70_7.

Alanine, aspartate and glutamate metabolism
- L-Aspartate + H+ -> L-Alanine + CO2 in the cytosol. Aspartate 4-decarboxylase (EC 4.1.1.12), encoded by k141_67_24.

Cell Envelope Biosynthesis, Cellulose Metabolism
- Cellobiose + H2O -> 2 D-Glucose in the periplasm. Beta glucosidase  periplasmic, encoded by k141_67_7.

Cellulose Metabolism
- Cellobiose + Phosphate <-> D-Glucose 1-phosphate + D-Glucose in the cytosol. Cellobiose phosphorylase (EC 2.4.1.20), encoded by k141_38_232.

Carbon metabolism
- Carbon monoxide + 2 Oxidized ferredoxin + H2O <-> CO2 + 2 Reduced ferredoxin + 2 H+ in the cytosol. MNXR26399, no gene assigned.

Heavy Metal Tolerance
- Copper [cytosol] + H+ [periplasm] + Potassium [periplasm] -> Copper [periplasm] + H+ [cytosol] + Potassium [cytosol]. Copper  Cu2  transport out via proton antiport  periplasm, encoded by k141_52_152.

One carbon pool by folate
- 7,8-Dihydrofolate + H+ + NADH -> NAD+ + 5,6,7,8-Tetrahydrofolate in the cytosol. Dihydrofolate reductase (NAD+) (EC 1.5.1.3), encoded by k141_47_1.
- S Aminomethyldihydrolipoylprotein CH6NS2X + 5,6,7,8-Tetrahydrofolate -> Dihydrolipolprotein H2S2X + 5,10-Methylenetetrahydrofolate + Ammonium in the cytosol. Glycine cleavage complex (EC 2.1.2.10), encoded by k141_4_10.

Alternate Carbon, Ascorbate and Aldarate Metabolism
- 2,5-diketo-D-gluconate + H+ + NADPH -> 2-Dehydro-D-gluconate + NADP+ in the cytosol. 2 5 diketo D gluconate reductase, encoded by k141_52_203.
- D-Glucuronate + H2O + NAD+ <-> D-Glucarate + 2 H+ + NADH in the cytosol. Glucoronate dehydrogenase, no gene assigned.

NAD Metabolism
- Deamino-NAD+ + H2O -> AMP + 2 H+ + Nicotinate D-ribonucleotide in the cytosol. Deamino-NAD+ nucleotidohydrolase (EC 3.6.1.22, 3.6.1.9), encoded by k141_4_8.
- ATP + Deamino-NAD+ + L-Glutamine + H2O -> AMP + L-Glutamate + H+ + NAD+ + Diphosphate in the cytosol. Nicotinate-mononucleotide adenylyltransferase (EC 6.3.5.1), encoded by k141_29_50.

Pyrimidine catabolism
- 5,6-dihydrouracil + NADP+ <-> H+ + NADPH + Uracil in the cytosol. Dihydrouracil dehydrogenase (NADP) (EC 1.3.1.2), encoded by k141_48_53 or (k141_48_53 and k141_74_65).

Fatty Acid Degradation
- ATP + CoA + Tetradecanoate (n-C14:0) -> AMP + Diphosphate + Tetradecanoyl-CoA (n-C14:0CoA) in the cytosol. Fatty acid  CoA ligase  tetradecanoate, encoded by k141_40_7 or k141_48_33 or k141_48_38 or k141_48_96.
- (R)-3-Hydroxybutyryl-CoA + H2O -> (R)-3-Hydroxybutanoate + CoA + H+ in the cytosol. R hydroxy acyl CoA thioesterase  C40, encoded by k141_38_261.

Transport, solvent extrusion
- Formaldehyde [cytosol] + H+ [periplasm] -> Formaldehyde [periplasm] + H+ [cytosol]. Formaldehyde extrusion  pp, encoded by k141_52_167.
- H+ [periplasm] + Toluene [cytosol] -> H+ [cytosol] + Toluene [extracellular space]. Toluene  transport out via proton antiport  cytosolexternal, no gene assigned.

Methane metabolism
- Formate + NAD+ -> CO2 + NADH in the cytosol. Formate dehydrogenase (EC 1.2.1.2), encoded by k141_30_74.

Cholesterol metabolism
- Farnesyl diphosphate + Isopentenyl diphosphate -> Geranylgeranyl diphosphate + Diphosphate in the cytosol. Farnesyltranstransferase (EC 2.5.1.29), encoded by k141_52_227 or k141_52_52.

Lysine degradation
- Glutaryl-CoA mitochondria <-> Crotonoyl-CoA + CO2 + H+ in the cytosol. GCDH, no gene assigned.

Glucan Metabolism
- Beta-1,3/1,4-glucan (Barley, n=4, Glc beta1->3,4 Glc) + 3 H2O -> 4 D-Glucose in the cytosol. Glucan hydrolysis by beta-1,4- and beta-1,3 glucosidase, encoded by k141_67_4 or k141_67_7.
- Beta-1,3/1,4-glucan (Barley, n=6, Glc beta1->3,4 Glc) + 5 H2O -> 6 D-Glucose in the cytosol. Glucan hydrolysis by beta-1,4- and beta-1,3 glucosidase, encoded by k141_67_4 or k141_67_7.

Putative Transporters
- 4-Aminobutanoate [cytosol] + L-Glutamate [extracellular space] <-> 4-Aminobutanoate [extracellular space] + L-Glutamate [cytosol]. 4-aminobutyrate/glutamate antiport, encoded by k141_17_3.

Hydrogen production
- H+ + NADPH <-> Hydrogen + NADP+ in the cytosol. Bidirectional [NiFe] Hydrogenase (EC 1.12.1.3, 1.12.1.5), no gene assigned.

Sulfite metabolism
- Mercaptopyruvate + Sulfite -> Pyruvate + Thiosulfate in the cytosol. 3-Mercaptopyruvate:Cyanide Sulfurtransferase, no gene assigned.

Citrate cycle (TCA cycle)
- Isocitrate + NAD+ <-> 2-Oxoglutarate + CO2 + NADH in the cytosol. Isocitrate dehydrogenase (NAD) (EC 1.1.1.286, 1.1.1.41), encoded by k141_4_13.

Lipids
- Acetyl-CoA + 17 H+ + 6 Malonyl CoA + 12 NADPH -> 6 CO2 + 7 CoA + 5 H2O + 12 NADP+ + Tetradecanoate (n-C14:0) in the cytosol. B-ketoacyl synthetase (n-C14:0) (EC 2.3.1.41), encoded by k141_21_21.

Fatty acid elongation
- Acetyl-CoA + 20 H+ + 7 Malonyl CoA + 14 NADPH -> 7 CO2 + 8 CoA + 6 H2O + Hexadecanoate (n-C16:0) + 14 NADP+ in the cytosol. B-ketoacyl synthetase (palmitate, n-C16:0) (EC 2.3.1.41, 2.3.1.85), encoded by k141_21_21.

L-alpha-aminoadipic acid (L-AAA) biosynthesis
- 2-Oxoglutarate + L-Lysine <-> L 2 Aminoadipate 6 semialdehyde + L-Glutamate in the cytosol. R00457, no gene assigned.

Laminarine Metabolism
- H2O + Laminaribiose -> 2 D-Glucose in the cytosol. Laminaribiase, encoded by k141_67_4 or k141_67_7.

Alternate Carbon
- D-Mannose <-> D-Glucose in the cytosol. Manose epimerase, encoded by k141_74_99.

Terpenoid backbone biosynthesis
- 2-C-methyl-D-erythritol 2,4-cyclodiphosphate + Reduced ferredoxin + H+ <-> Oxidized ferredoxin + 1-hydroxy-2-methyl-2-(E)-butenyl 4-diphosphate + H2O in the cytosol. MECDPDH4E, encoded by k141_52_230.
- 2-C-methyl-D-erythritol 2,4-cyclodiphosphate + NADPH -> 1-hydroxy-2-methyl-2-(E)-butenyl 4-diphosphate + H2O + NADP+ in the cytosol. 2C-methyl-D-erythritol 2,4 cyclodiphosphate dehydratase, encoded by k141_52_230.

Cysteine and methionine metabolism
- L-Methionine <-> D-Methionine in the cytosol. METRR, no gene assigned.

Mannitol Metabolism
- D-Mannitol + NAD+ -> D-Fructose + H+ + NADH in the cytosol. Mannitol dehydrogenase (fructose) (EC 1.1.1.11, 1.1.1.67), encoded by k141_30_81.
- D-Mannitol + NAD+ <-> H+ + D-Mannose + NADH in the cytosol. Mannitol dehydrogenase (EC 1.1.1.255), encoded by k141_30_81.

Cofactor biosynthesis: Folate biosynthesis
- 2 H+ + 5,10-Methylenetetrahydrofolate + NADPH -> 5-Methyltetrahydrofolate + NADP+ in the cytosol. 5, 10 methylenetetrahydrofolate reductase NADPH (EC 1.5.1.20), encoded by k141_48_60.

Nicotinate and nicotinamide metabolism
- H+ + Nicotinate + 5-Phospho-alpha-D-ribose 1-diphosphate <-> Nicotinate D-ribonucleotide + Diphosphate in the cytosol. NAPRTase (rev) (EC 2.4.2.11), encoded by k141_70_5.

Channel-type facilitator
- Nitrite [cytosol] <-> Nitrite [extracellular space]. Nitrite transport, extracellular, no gene assigned.
- Zinc [extracellular space] -> Zinc [cytosol]. Cation Diffusion Facilitator (Cdf) Tcdb:2.A.4.2.3, encoded by k141_27_92.

beta-Alanine metabolism
- L-Carnosine + H2O -> Beta-Alanine + L-Histidine in the cytosol. Nalpha-(beta-alanyl)-L-histidine hydrolase IR, encoded by k141_21_12.

Other
- H+ + Ammonia <-> Ammonium in the cytosol. Ammomnium proton dissociation, spontaneous (no gene).

NO3 transport
- Nitrate [extracellular space] <-> Nitrate [cytosol]. Nitrate transport, extracellular, no gene assigned.

Biomass and maintenance functions
- ATP + H2O -> ADP + H+ + Phosphate in the cytosol. Nucleoside-triphosphatase (ATP) (EC 3.6.1.15, 3.6.1.3, 3.6.1.5, 3.6.1.8, 3.6.3.1, 3.6.3.10, 3.6.3.11, 3.6.3.12, 3.6.3.14, 3.6.3.15, 3.6.3.16, 3.6.3.17, 3.6.3.18, 3.6.3.19, 3.6.3.2, 3.6.3.20, 3.6.3.21, 3.6.3.22, 3.6.3.23, 3.6.3.24, 3.6.3.25, 3.6.3.26, 3.6.3.27, 3.6.3.28, 3.6.3.29, 3.6.3.3, 3.6.3.30, 3.6.3.31, 3.6.3.32, 3.6.3.33, 3.6.3.34, 3.6.3.35, 3.6.3.36, 3.6.3.37, 3.6.3.38, 3.6.3.39, 3.6.3.4, 3.6.3.40, 3.6.3.41, 3.6.3.42, 3.6.3.43, 3.6.3.44, 3.6.3.46, 3.6.3.47, 3.6.3.48, 3.6.3.49, 3.6.3.5, 3.6.3.50, 3.6.3.51, 3.6.3.52, 3.6.3.53, 3.6.3.54, 3.6.3.6, 3.6.3.7, 3.6.3.8, 3.6.3.9, 3.6.4.1, 3.6.4.10, 3.6.4.11, 3.6.4.12, 3.6.4.13, 3.6.4.2, 3.6.4.3, 3.6.4.4, 3.6.4.5, 3.6.4.6, 3.6.4.7, 3.6.4.8, 3.6.4.9), encoded by k141_26_35.
- ATP + H2O -> ADP + H+ + Phosphate in the cytosol. ATP maintenance requirement (EC 3.6.1.15, 3.6.1.3, 3.6.1.5), no gene assigned.

Ubiquinone and other terpenoid-quinone biosynthesis
- All-trans-Heptaprenyl diphosphate + Isopentenyl diphosphate -> All-trans-Octaprenyl diphosphate + Diphosphate in the cytosol. R05611, no gene assigned.

ORN transport
- ATP [cytosol] + H2O [cytosol] + Ornithine [extracellular space] -> ADP [cytosol] + H+ [cytosol] + Ornithine [cytosol] + Phosphate [cytosol]. Ornithine transport via ABC system (EC 3.6.3.21), encoded by k141_38_166.

Vitamin B6 metabolism
- 2-Oxoglutarate + Pyridoxamine 5'-phosphate -> D-Glutamate + Pyridoxal 5'-phosphate in the cytosol. P52O, no gene assigned.

Aromatic Acid Breakdown
- Phenylacetic acid [extracellular space] <-> Phenylacetic acid [periplasm]. Phenylacetic acid transport via outer membrane porin, no gene assigned.

TCA cycle
- ATP + Bicarbonate + Pyruvate -> ADP + H+ + Oxaloacetate + Phosphate in the cytosol. Pyruvate carboxylase (EC 6.4.1.1), encoded by k141_30_22.
- Dihydrolipoamide + NAD+ -> H+ + Lipoamide + NADH in the cytosol. Pyruvate dehydrogenase (dihydrolipoamide dehydrogenase) reversible (EC 1.8.1.4), encoded by k141_21_14.

Phenylalanine metabolism
- H2O + O2 + Phenethylamine -> Hydrogen peroxide + Ammonium + Phenylacetaldehyde in the cytosol. Phenethylamine oxidase (EC 1.4.3.21, 1.4.3.22, 1.4.3.4, 1.4.3.6), no gene assigned.

Aromatic Compounds Degradation, Phenylacetyl CoA Catabolom
- Phenylethyl alcohol + Pyrroloquinoline-quinone + H+ -> Phenylacetaldehyde + Reduced pyrroloquinoline-quinone in the periplasm. PhenylethylalcoholPQQ oxidoreductase, no gene assigned.

Pyruvate metabolism/TCA Reactions
- Bicarbonate + Phosphoenolpyruvate -> Oxaloacetate + Phosphate in the cytosol. Phosphoenolpyruvate carboxylase, encoded by k141_74_33.

Calvin cycle/Pentose phosphate pathway
- D-Fructose 6-phosphate + Phosphate -> Acetyl phosphate + D-Erythrose 4-phosphate + H2O in the cytosol. Phosphoketolase (fructose-6-phosphate utilizing), encoded by k141_48_134.

Propanoate metabolism
- ATP + Bicarbonate + Propanoyl-CoA -> ADP + H+ + (S)-Methylmalonyl-CoA + Phosphate in the cytosol. Propionyl-CoA carboxylase (EC 6.4.1.3), encoded by k141_30_23 or (k141_30_22 and k141_30_23).

Inorganic polyphosphates metabolism
- 47 GDP + Polyphosphate 50 -> 47 GTP + Inorganic triphosphate in the cytosol. Polyphosphate utilization  GDP dependent, encoded by k141_74_144.
- 47 ATP + Inorganic triphosphate <-> 47 ADP + Polyphosphate 50 in the cytosol. Polyphosphate kinase  PolyP synthesis, encoded by k141_74_144.

CoA Biosynthesis
- D-4'-Phosphopantothenate + ATP + L-Cysteine -> N-((R)-4-Phosphopantothenoyl)-L-cysteine + AMP + H+ + Diphosphate in the cytosol. 4'-Phosphopantothenate:L-cysteine ligase (EC 6.3.2.5), encoded by k141_38_190.

Translation
- Alpha-D-Ribose 5-phosphate + Uracil -> H2O + Pseudouridine 5 phosphate in the cytosol. Pseudouridylate synthase, encoded by k141_38_194 or k141_52_177.

Raffinose Metabolism
- H2O + Raffinose -> D-Fructose + Melibiose in the cytosol. Raffinose hydrolyzing enzyme (EC 3.2.1.26), encoded by k141_52_211.

Alternate Carbon source
- H2O + Raffinose -> D-Fructose + Melibiose in the periplasm. Raffinose hydrolase (EC 3.2.1.26), encoded by k141_52_211.

Oxidoreduction of electron transfer metabolites
- H+ + NADPH + Succinyl-CoA <-> CoA + NADP+ + Succinic semialdehyde in the cytosol. Succinyl-coA reductase (NADPH) (EC 1.2.1.76), encoded by k141_30_85.

Sulfur Cysteine and methionine metabolism
- 6 Reduced ferredoxin + 8 H+ + Sulfite -> 6 Oxidized ferredoxin + 3 H2O + Hydrogen sulfide in the cytosol. Ferredoxin-sulfite reductase (EC 1.8.7.1), no gene assigned.

Thiamin Biosynthesis
- L-Cysteine + 1-deoxy-D-xylulose + L-Tyrosine -> 4-Hydroxy-benzyl alcohol + 4-Methyl-5-(2-hydroxyethyl)-thiazole + CO2 + H2O + 2 H+ + Ammonium + Pyruvate in the cytosol. THZSN, encoded by k141_74_106.

Tryptophan metabolism
- 2-Oxoglutarate + L-Tryptophan <-> L-Glutamate + Indolepyruvate in the cytosol. Tryptophan transaminase (EC 2.6.1.27), encoded by k141_27_55 or k141_30_13 or k141_67_24 or k141_70_41.

Aminosugar metabolism
- H2O + UDP-N-acetyl-D-glucosamine <-> N-Acetyl-D-mannosamine + H+ + UDP in the cytosol. UDP-N-acetyl-D-glucosamine 2-epimerase (Hydrolysis) (EC 3.2.1.183, 5.1.3.14, 5.1.3.7), encoded by k141_38_235.
- UDP-N-acetyl-D-glucosamine <-> UDP-N-acetyl-D-galactosamine in the cytosol. UDP-N-acetylglucosamine 4-epimerase (EC 5.1.3.2, 5.1.3.7), encoded by k141_38_283.

Peptidoglycan Metabolism
- Undecaprenyl-diphospho-N-acetylmuramoyl-L-alanyl-gamma-D-glutamyl-L-lysyl-D-alanyl-D-alanine + UDP-N-acetyl-D-glucosamine -> H+ + Undecaprenyl-diphospho-N-acetylmuramoyl-(N-acetylglucosamine)-L-alanyl-gamma-D-glutamyl-L-lysyl-D-alanyl-D-alanine + UDP in the cytosol. UDP-N-acetylglucosamine-N-acetylmuramyl-(pentapeptide)pyrophosphoryl-undecaprenol N-acetylglucosamine transferase (EC 2.4.1.227), encoded by k141_52_137.